AGORA2 Enterococcus faecalis RMC1: genome-scale metabolic model of Enterococcus faecalis RMC1 (version 2.01)
AGORA2 reconstructs the metabolism of human-associated microbes: drafts from KBase/ModelSEED refined with the DEMETER pipeline (Heinken et al. 2023, PMID 36658342).

The model has 1255 reactions, 1073 metabolites and 828 genes. Metabolites by compartment: cytosol 908, extracellular space 165.

Subsystems (reactions, genes):
- Exchange/demand reaction: 180, 124
- Transport, extracellular: 177, 198
- Glycerophospholipid metabolism: 156, 22
- Fatty acid synthesis: 109, 6
- Nucleotide interconversion: 69, 34
- Cell wall biosynthesis: 64, 30
- Glycolysis/gluconeogenesis: 30, 40
- Pentose phosphate pathway: 25, 22
- Ubiquinone and other terpenoid-quinone biosynthesis: 24, 9
- Folate metabolism: 22, 15
- Pyrimidine synthesis: 22, 16
- Peptide metabolism: 18, 2
- Pyruvate metabolism: 17, 22
- Valine, leucine, and isoleucine metabolism: 16, 8
- Pyrimidine catabolism: 16, 12
- Arginine and proline metabolism: 15, 21
- Aminosugar metabolism: 12, 16
- Methionine and cysteine metabolism: 12, 18
- Glycine, serine, alanine, and threonine metabolism: 12, 11
- Terpenoid backbone biosynthesis: 12, 6
- Purine catabolism: 11, 11
- Vitamin B12 metabolism: 11, 1
- CoA synthesis: 11, 12
- Purine synthesis: 11, 13
- Reactions with no subsystem: 11, 10
- Phenylalanine metabolism: 11, 14
- Fructose and mannose metabolism: 11, 9
- NAD metabolism: 11, 9
- Galactose metabolism: 10, 15
- Starch and sucrose metabolism: 10, 10
- Inositol phosphate metabolism: 9, 6
- Thiamine metabolism: 9, 11
- Lysine metabolism: 7, 7
- Pentose and glucuronate interconversions: 7, 8
- Glutamate metabolism: 7, 8
- Heme synthesis: 7, 2
- Alanine and aspartate metabolism: 6, 7
- Drug metabolism: 6, 7
- Vitamin B2 metabolism: 6, 6
- Tyrosine metabolism: 5, 6
- Squalene and cholesterol synthesis: 5, 5
- Vitamin B6 metabolism: 4, 5
- Propanoate metabolism: 4, 4
- Nucleotide salvage pathway: 4, 4
- Glutathione metabolism: 4, 4
- Citric acid cycle: 4, 6
- Cholesterol metabolism: 4, 5
- Urea cycle: 4, 2
- Fatty acid oxidation: 3, 5
- Butanoate metabolism: 3, 2
- Plant polysaccharide degradation: 3, 0
- Glyoxylate and dicarboxylate metabolism: 3, 2
- ROS detoxification: 3, 3
- Nucleotide sugar metabolism: 2, 3
- tRNA Charging: 2, 1
- Selenoamino acid metabolism: 2, 2
- Unassigned: 2, 5
- Benzoate degradation: 1, 1
- Aminobenzoate degradation: 1, 1
- Ascorbate and aldarate metabolism: 1, 1
- Beta-alanine metabolism: 1, 1
- Biotin metabolism: 1, 3
- Heparan sulfate degradation: 1, 1
- Tetrahydrobiopterin metabolism: 1, 1
- Miscellaneous: 1, 0
- Biosynthesis of siderophore group nonribosomal peptides: 1, 2
- Oxidative phosphorylation: 1, 1
- Lipoate metabolism: 1, 2
- Lipopolysaccharide biosynthesis: 1, 1
- Others: 1, 1
- Sulfur metabolism: 1, 2